1262775.0 (lanl/friendlyNets): Pentose phosphate pathway
Organism: Clostridium sp. CAG:138
9 reactions and 9 genes.
The model file names no subsystems; reactions are grouped by the subsystem or pathway that their identifiers have in BiGG, VMH, KEGG or MetaCyc, so a group may be only a fragment of its pathway.

reaction | equation | compartment | EC | gene rule | PMID
2-dehydro-3-deoxy-D-gluconate-6-phosphate D-glyceraldehyde-3-phosphate-lyase | 2-Keto-3-deoxy-6-phosphogluconate ⇌ Pyruvate + Glyceraldehyde3-phosphate | cytosol | 4.1.2.-, 4.1.2.14 | CDA53192.1 | -
2-deoxy-D-ribose-5-phosphate acetaldehyde-lyase (D-glyceraldehyde-3-phosphate-forming) | deoxyribose-5-phosphate ⇌ Acetaldehyde + Glyceraldehyde3-phosphate | cytosol | 4.1.2.4 | CDA51746.1 | -
Sedoheptulose-7-phosphate:D-glyceraldehyde-3-phosphate glycolaldehyde transferase | Sedoheptulose7-phosphate + Glyceraldehyde3-phosphate ⇌ ribose-5-phosphate + D-Xylulose5-phosphate | cytosol | 2.2.1.1 | CDA53239.1 or CDA53240.1 or CDA51755.1 | -
D-ribose-5-phosphate aldose-ketose-isomerase | ribose-5-phosphate ⇌ D-Ribulose5-phosphate | cytosol | 5.3.1.6 | CDA52022.1 | -
D-Ribulose-5-phosphate 3-epimerase | D-Ribulose5-phosphate ⇌ D-Xylulose5-phosphate | cytosol | 5.1.3.1 | CDA50895.1 | -
ATP:D-ribose-5-phosphate diphosphotransferase | ATP + ribose-5-phosphate ⇌ AMP + H+ + PRPP | cytosol | 2.7.6.1 | CDA52955.1 | -
D-Ribose 1,5-phosphomutase | Ribose 1-phosphate ⇌ ribose-5-phosphate | cytosol | 5.4.2.2, 5.4.2.7 | CDA53263.1 | -
2-Deoxy-D-ribose 1-phosphate 1,5-phosphomutase | deoxyribose-1-phosphate ⇌ deoxyribose-5-phosphate | cytosol | 5.4.2.7 | CDA53263.1 | -
sedoheptulose-7-phosphate:D-glyceraldehyde-3-phosphate glyceronetransferase | D-fructose-6-phosphate + D-Erythrose4-phosphate → Glyceraldehyde3-phosphate + Sedoheptulose7-phosphate | cytosol | 2.2.1.2 | - | -

Genes: CDA53192.1, CDA52022.1, CDA50895.1, CDA53263.1, CDA51746.1, CDA52955.1, CDA53239.1, CDA53240.1, CDA51755.1